Pentose phosphate pathway in Escherichia coli P0298942 6
Subsystem of AGORA2 Escherichia coli P0298942 6, a genome-scale metabolic model of Escherichia coli P0298942 6, version 2.01. It holds 26 reactions and 21 genes.

reaction | equation | compartment | EC | gene rule | PMID
5DGLCNR: 5-dehydro-D-gluconate reductase | 5-Dehydro-D-gluconate + H+ + NADPH <-> D-gluconate + NADP+ | cytosol | 1.1.1.69 | - | -
GNK: gluconokinase | ATP + D-gluconate -> 6-Phospho-D-gluconate + ADP + H+ | cytosol | 2.7.1.12 | ECP02989426_RS20420 | -
EDD: 6-phosphogluconate dehydratase | 6-Phospho-D-gluconate -> 2-Dehydro-3-deoxy-D-gluconate 6-phosphate + H2O | cytosol | 4.2.1.12 | 1116143.3.2319_2.peg | -
EDA: 2-dehydro-3-deoxy-phosphogluconate aldolase | 2-Dehydro-3-deoxy-D-gluconate 6-phosphate -> Glyceraldehyde 3-phosphate + Pyruvate | cytosol | 4.1.2.14 | - | -
DRPAr: 2-Deoxy-D-ribose-5-phosphate acetaldehyde-lyase | 2-deoxy-D-ribose 5-phosphate(2-) <-> Acetaldehyde + Glyceraldehyde 3-phosphate | cytosol | 4.1.2.4 | ECP02989426_RS25965 | -
TALA: Transaldolase | Glyceraldehyde 3-phosphate + Sedoheptulose 7-phosphate <-> D-Erythrose 4-phosphate + D-Fructose 6-phosphate | cytosol | 2.2.1.2 | 1116143.3.1238_41.peg or 1116143.3.2961_41.peg or 1116143.3.5178_41.peg | -
FBA3: Sedoheptulose 1,7-bisphosphate D-glyceraldehyde-3-phosphate-lyase | Sedoheptulose 1,7-bisphosphate <-> Dihydroxyacetone phosphate + D-Erythrose 4-phosphate | cytosol | 4.1.2.13 | ECP02989426_RS17285 or ECP02989426_RS13120 | -
TKT2: Transketolase | D-Erythrose 4-phosphate + D-xylulose 5-phosphate(2-) <-> D-Fructose 6-phosphate + Glyceraldehyde 3-phosphate | cytosol | 2.2.1.1 | 1116143.3.2962_42.peg or 1116143.3.3433_42.peg | -
TKT1: Transketolase | alpha-D-Ribose 5-phosphate + D-xylulose 5-phosphate(2-) <-> Glyceraldehyde 3-phosphate + Sedoheptulose 7-phosphate | cytosol | 2.2.1.1 | 1116143.3.2962_42.peg or 1116143.3.3433_42.peg | -
PFK_3: ATPSedoheptulose 7-phosphate 1-phosphotransferase | ATP + Sedoheptulose 7-phosphate -> ADP + H+ + Sedoheptulose 1,7-bisphosphate | cytosol | 2.7.1.11 | ECP02989426_RS23035 | -
GND: Phosphogluconate Dehydrogenase | 6-Phospho-D-gluconate + NADP+ -> CO2 + NADPH + D-ribulose 5-phosphate(2-) | cytosol | 1.1.1.351, 1.1.1.44 | 1116143.3.2531_18.peg | -
RPE: Ribulose 5-Phosphate 3-Epimerase | D-ribulose 5-phosphate(2-) <-> D-xylulose 5-phosphate(2-) | cytosol | 5.1.3.1 | ECP02989426_RS20155 | -
RPI: Ribose-5-Phosphate Isomerase | alpha-D-Ribose 5-phosphate <-> D-ribulose 5-phosphate(2-) | cytosol | 5.3.1.6 | - | -
DRBK: Deoxyribokinase | ATP + 2-deoxy-D-ribose -> 2-deoxy-D-ribose 5-phosphate(2-) + ADP + H+ | cytosol | 2.7.1.15 | ECP02989426_RS22190 | -
r0570: 2-Deoxy-D-Ribose 1-Phosphate 1, 5-Phosphomutase Ec:5.4.2.7 | 2-Deoxy-D-ribose 1-phosphate <-> 2-deoxy-D-ribose 5-phosphate(2-) | cytosol | 5.4.2.7 | ECP02989426_RS25975 | -
G6PBDH: beta-D-Glucose-6-phosphateNADP+ 1-oxoreductase | beta-D-glucose 6-phosphate + NADP+ <-> 6-phospho-D-glucono-1,5-lactone + H+ + NADPH | cytosol | 1.1.1.49 | 1116143.3.2320_46.peg | -
PGL: 6-Phosphogluconolactonase | 6-phospho-D-glucono-1,5-lactone + H2O -> 6-Phospho-D-gluconate + H+ | cytosol | 3.1.1.31 | 1116143.3.1150_32.peg | -
G6PDH2: glucose 6-phosphate dehydrogenase | D-Glucose 6-phosphate + NADP+ -> 6-phospho-D-glucono-1,5-lactone + H+ + NADPH | cytosol | - | 1116143.3.2320_46.peg | -
GLCDepp: Glucose dehydrogenase (ubiquinone-8 as acceptor), periplasmatic | D-glucose [periplasm] + H2O [periplasm] + Ubiquinone-8 [cytosol] -> D-gluconate [periplasm] + H+ [periplasm] + Ubiquinol-8 [cytosol] | several | - | - | -
IDOND: L-idonate 5-dehydrogenase | 5-Dehydro-D-gluconate + H+ + NADH <-> L-Idonate + NAD+ | cytosol | 1.1.1.264 | - | -
PPM: Phosphopentomutase | alpha-D-Ribose 1-phosphate <-> alpha-D-Ribose 5-phosphate | cytosol | 5.4.2.-, 5.4.2.2, 5.4.2.7 | ECP02989426_RS25975 | -
PRPPS: Phosphoribosylpyrophosphate Synthetase | ATP + alpha-D-Ribose 5-phosphate <-> AMP + H+ + 5-Phospho-alpha-D-ribose 1-diphosphate | cytosol | 2.7.6.1 | ECP02989426_RS08400 | -
RBK: Ribokinase | ATP + D-ribose -> ADP + H+ + alpha-D-Ribose 5-phosphate | cytosol | 2.7.1.15 | ECP02989426_RS22190 | -
RBK_D: D-Ribulokinase | ATP + D-ribulose -> ADP + H+ + D-ribulose 5-phosphate(2-) | cytosol | 2.7.1.47 | ECP02989426_RS00065 or ECP02989426_RS16645 | -
RBK_L1: L-ribulokinase (L-ribulose) | ATP + L-Ribulose -> ADP + H+ + L-Ribulose 5-phosphate | cytosol | 2.7.1.16 | ECP02989426_RS00065 | -
XYLK: Xylulokinase | ATP + D-xylulose -> ADP + H+ + D-xylulose 5-phosphate(2-) | cytosol | 2.7.1.17 | ECP02989426_RS21110 | -